mitocore_updated_15_04 (prashantbajpai/metabolic-model-of-mitochondria): Biotin metabolism
Organism: Homo sapiens
10 reactions.
The model file names no subsystems; reactions are grouped by the subsystem or pathway that their identifiers have in BiGG, VMH, KEGG or MetaCyc, so a group may be only a fragment of its pathway.

1. Apocarboxylase Formation
   Apocarboxlase (no lys residue) + L-Lysine → Apocarboxylase (Lys residue) + H2O + H  (cytosol)

2. Holocarboxylase Synthestase (Biotin Protein Ligase)
   Apocarboxylase (Lys residue) + Biotinyl 5 AMP C20H27N7O9PS → AMP + Holocarboxylase (biotin covalent bound to Lys residue of apoC) + H  (cytosol)

3. Proteolysis of ApoC-Lys-Biotin
   Holocarboxylase (biotin covalent bound to Lys residue of apoC) + H2O → Apocarboxlase (no lys residue) + Biocyt c  (cytosol)

4. Biotinidase (Biotin), EC 3.5.1.12
   Biocyt c + H2O → Biotin + L-Lysine  (cytosol)

5. Biotin-[Acetyl Coenzyme A-Carboxylase] Ligase, EC 6.2.1.11, 6.3.4.10, 6.3.4.11
   ATP + Biotin + H → Biotinyl 5 AMP C20H27N7O9PS + Diphosphate  (cytosol)

6. Apocarboxylase Formation, Mitochondrial
   Apocarboxlase (no lys residue) + L-Lysine → Apocarboxylase (Lys residue) + H2O + H  (mitochondrion)

7. Holocarboxylase Synthestase (Biotin Protein Ligase), Mitochondrial
   Apocarboxylase (Lys residue) + Biotinyl 5 AMP C20H27N7O9PS → AMP + Holocarboxylase (biotin covalent bound to Lys residue of apoC) + H  (mitochondrion)

8. Proteolysis of ApoC-Lys-Biotin, Mitochondrial
   Holocarboxylase (biotin covalent bound to Lys residue of apoC) + H2O → Apocarboxlase (no lys residue) + Biocyt c  (mitochondrion)

9. Biotinidase (Biotin), Mitochondrial, EC 3.5.1.12
   Biocyt c + H2O → Biotin + L-Lysine  (mitochondrion)

10. Biotin-[Acetyl Coenzyme A-Carboxylase] Ligase, Mitochondrial, EC 6.2.1.11, 6.3.4.10, 6.3.4.11
   ATP + Biotin + H → Biotinyl 5 AMP C20H27N7O9PS + Diphosphate  (mitochondrion)